Fatty acid oxidation in Lactobacillus casei A2 362
Subsystem of AGORA2 Lactobacillus casei A2 362, a genome-scale metabolic model of Lactobacillus casei A2 362, version 2.01. It holds 11 reactions and 10 genes.
Reactions are grouped by the subsystem they have in other AGORA2 strains.

reaction | equation | compartment | EC | gene rule | PMID
acetyl-CoA C-acyltransferase (butanoyl-CoA) (r) | Acetyl-CoA + Butanoyl-CoA ⇌ 3-Oxohexanoyl-CoA + CoA | cytoplasm | 2.3.1.16 | LCA2362_RS0103860 or WP_003579753.1 or LCA2362_RS0103860 or WP_003579753.1 | -
acetyl-CoA C-acyltransferase (hexanoyl-CoA) (r) | Acetyl-CoA + Hexanoyl-CoA (n-C6:0CoA) ⇌ 3-Oxooctanoyl-CoA + CoA | cytoplasm | 2.3.1.16 | WP_003579753.1 or LCA2362_RS0103860 | -
acetyl-CoA C-acyltransferase (octanoyl-CoA) (r) | Acetyl-CoA + Octanoyl-CoA (n-C8:0CoA) ⇌ 3-Oxodecanoyl-CoA + CoA | cytoplasm | 2.3.1.16 | WP_003579753.1 or LCA2362_RS0103860 | -
acetyl-CoA C-acyltransferase (decanoyl-CoA) (r) | Acetyl-CoA + Decanoyl-CoA (n-C10:0CoA) ⇌ 3-Oxododecanoyl-CoA + CoA | cytoplasm | 2.3.1.16 | LCA2362_RS0103860 or WP_003579753.1 | -
acetyl-CoA C-acyltransferase (dodecanoyl-CoA) (r) | Acetyl-CoA + Dodecanoyl-CoA (n-C12:0CoA) ⇌ 3-Oxotetradecanoyl-CoA + CoA | cytoplasm | 2.3.1.16 | WP_003579753.1 or LCA2362_RS0103860 | -
acetyl-CoA C-acyltransferase (tetradecanoyl-CoA) (r) | Acetyl-CoA + Tetradecanoyl-CoA (n-C14:0CoA) ⇌ 3-oxopalmitoyl-CoA(4-) + CoA | cytoplasm | 2.3.1.16 | LCA2362_RS0103860 or WP_003579753.1 | -
O-Acylcarnitine acylhydrolase | H2O + O-Acylcarnitine ⇌ R total + L-Carnitine + H+ | cytoplasm | - | LCA2362_RS0106445 or WP_003578234.1 | -
Acetyl Coenzyme A Carboxylase | Acetyl-CoA + ATP + Bicarbonate → ADP + H+ + Malonyl-CoA + phosphate | cytoplasm | 6.4.1.2 | LCA2362_RS0110295 | -
Malonyl Coenzyme A-Acp Transacylase | acyl carrier protein + Malonyl-CoA ⇌ CoA + Malonyl-[acyl-carrier protein] | cytoplasm | 2.3.1.85 | LCA2362_RS0110625 | -
Acetyl Coenzyme A Acp Transacylase | acyl carrier protein + Acetyl-CoA ⇌ Acetyl-ACP + CoA | cytoplasm | 2.3.1.38 | LCA2362_RS0110640 and LCA2362_RS0110615 | -
Palmitoyl-CoA:retinol O-acyltransferase | O2 + Palmitoyl-CoA (n-C16:0CoA) + All-trans-Retinol → Retinyl Palmitate + CoA + H2O | cytoplasm | - | WP_003578382.1 or LCA2362_RS0109990 | -

Genes: LCA2362_RS0103860, WP_003579753.1, LCA2362_RS0106445, WP_003578234.1, LCA2362_RS0110295, LCA2362_RS0110640, LCA2362_RS0110615, LCA2362_RS0110625, WP_003578382.1, LCA2362_RS0109990